31800 (SBRG/Pseudomonas_putida_GEMs): Transport, ABC system
Organism: an organism or community that the file does not name
47 reactions and 49 genes.
The model file names no subsystems; reactions are grouped by the subsystem or pathway that their identifiers have in BiGG, VMH, KEGG or MetaCyc, so a group may be only a fragment of its pathway.

1. 1 3 diaminopromane transport via ABC system periplasm (13DAMPPabcpp)
   1 3 Diaminopropane [compartment p] + ATP [cytosol] + H2O [cytosol] -> 1 3 Diaminopropane [cytosol] + ADP [cytosol] + H+ [cytosol] + Phosphate [cytosol]

2. cadaverine transport via ABC system periplasm (15DAPabcpp)
   1,5-Diaminopentane [compartment p] + ATP [cytosol] + H2O [cytosol] -> 1,5-Diaminopentane [cytosol] + ADP [cytosol] + H+ [cytosol] + Phosphate [cytosol]

3. D amino valeric acid transport via ABC system periplasm (5APTNabcpp)
   5-Aminopentanoate [compartment p] + ATP [cytosol] + H2O [cytosol] -> 5-Aminopentanoate [cytosol] + ADP [cytosol] + H+ [cytosol] + Phosphate [cytosol]
   Genes: PP_1137 and PP_1138 and PP_1139 and PP_1140 and PP_1141

4. L oxoproline transport via ABC system (5OXPROabcpp)
   5-Oxoproline [compartment p] + ATP [cytosol] + H2O [cytosol] -> 5-Oxoproline [cytosol] + ADP [cytosol] + H+ [cytosol] + Phosphate [cytosol]

5. agmatine transport via ABC system periplasm (AGMabcpp)
   Agmatine [compartment p] + ATP [cytosol] + H2O [cytosol] -> ADP [cytosol] + Agmatine [cytosol] + H+ [cytosol] + Phosphate [cytosol]

6. L Alaninylglutamate LalaLglu transport via ABC system periplasm (ALAGLUabcpp)
   L-alanine-L-glutamate [compartment p] + ATP [cytosol] + H2O [cytosol] -> L-alanine-L-glutamate [cytosol] + ADP [cytosol] + H+ [cytosol] + Phosphate [cytosol]
   Genes: PP_0885 and PP_0881 and PP_0880 and PP_0879 and PP_0878

7. L Alaninylhistidine Ala His transport via ABC system periplasm (ALAHISabcpp)
   L alaninylhistidine [compartment p] + ATP [cytosol] + H2O [cytosol] -> ADP [cytosol] + L alaninylhistidine [cytosol] + H+ [cytosol] + Phosphate [cytosol]
   Genes: PP_0885 and PP_0881 and PP_0880 and PP_0879 and PP_0878

8. L Alaninylleucine Ala Leu transport via ABC system periplasm (ALALEUabcpp)
   L alaninylleucine [compartment p] + ATP [cytosol] + H2O [cytosol] -> ADP [cytosol] + L alaninylleucine [cytosol] + H+ [cytosol] + Phosphate [cytosol]
   Genes: PP_0885 and PP_0881 and PP_0880 and PP_0879 and PP_0878

9. L Alaninylthreonine Ala thr transport via ABC system periplasm (ALATHRabcpp)
   L alaninylthreonine [compartment p] + ATP [cytosol] + H2O [cytosol] -> ADP [cytosol] + L alaninylthreonine [cytosol] + H+ [cytosol] + Phosphate [cytosol]
   Genes: PP_0885 and PP_0881 and PP_0880 and PP_0879 and PP_0878

10. L Alaninyltryptophan Ala Trp transport via ABC system periplasm (ALATRPabcpp)
   L alaninyltryptophan [compartment p] + ATP [cytosol] + H2O [cytosol] -> ADP [cytosol] + L alaninyltryptophan [cytosol] + H+ [cytosol] + Phosphate [cytosol]
   Genes: PP_0885 and PP_0881 and PP_0880 and PP_0879 and PP_0878

11. beta alanyl L alanine transport via ABC system periplasm (BALAALAabcpp)
   ATP [cytosol] + Beta alanylL alanine [compartment p] + H2O [cytosol] -> ADP [cytosol] + Beta alanylL alanine [cytosol] + H+ [cytosol] + Phosphate [cytosol]
   Genes: PP_0885 and PP_0881 and PP_0880 and PP_0879 and PP_0878

12. beta alanyl beta alanine transport via ABC system periplasm (BALABALAabcpp)
   ATP [cytosol] + Beta alanyl beta alanine [compartment p] + H2O [cytosol] -> ADP [cytosol] + Beta alanyl beta alanine [cytosol] + H+ [cytosol] + Phosphate [cytosol]
   Genes: PP_0885 and PP_0881 and PP_0880 and PP_0879 and PP_0878

13. beta alanyl L glycine transport via ABC system periplasm (BALAGLYabcpp)
   ATP [cytosol] + Beta alanylL glycine [compartment p] + H2O [cytosol] -> ADP [cytosol] + Beta alanylL glycine [cytosol] + H+ [cytosol] + Phosphate [cytosol]
   Genes: PP_0885 and PP_0881 and PP_0880 and PP_0879 and PP_0878

14. beta alanyl L leucine transport via ABC system periplasm (BALALEUabcpp)
   ATP [cytosol] + Beta alanylL leucine [compartment p] + H2O [cytosol] -> ADP [cytosol] + Beta alanylL leucine [cytosol] + H+ [cytosol] + Phosphate [cytosol]
   Genes: PP_0885 and PP_0881 and PP_0880 and PP_0879 and PP_0878

15. beta alanyl L alanine transport via ABC system periplasm (BLAMDabcpp)
   ATP [cytosol] + Beta Alaninamide [compartment p] + H2O [cytosol] -> ADP [cytosol] + Beta Alaninamide [cytosol] + H+ [cytosol] + Phosphate [cytosol]
   Genes: PP_0885 and PP_0881 and PP_0880 and PP_0879 and PP_0878 Closed in the default model.

16. Carnosine transport via ABC system periplasm (CARNabcpp)
   ATP [cytosol] + L-Carnosine [compartment p] + H2O [cytosol] -> ADP [cytosol] + L-Carnosine [cytosol] + H+ [cytosol] + Phosphate [cytosol]
   Genes: PP_0885 and PP_0881 and PP_0880 and PP_0879 and PP_0878

17. Choline sulfate ABC transporter (CHOLSabc)
   ATP [cytosol] + Choline sulfate [compartment p] + H2O [cytosol] -> ADP [cytosol] + Choline sulfate [cytosol] + H+ [cytosol] + Phosphate [cytosol]
   Genes: (PP_0075 and PP_0076) or (PP_0868 and (PP_0869 or PP_0871) and PP_0870)

18. D arginine transport via ABC system periplasm (DARGabcpp)
   D-Arginine [compartment p] + ATP [cytosol] + H2O [cytosol] -> ADP [cytosol] + D-Arginine [cytosol] + H+ [cytosol] + Phosphate [cytosol]

19. D asparagine transport via ABC system periplasm (DASNabcpp)
   D Asparagine [compartment p] + ATP [cytosol] + H2O [cytosol] -> ADP [cytosol] + D Asparagine [cytosol] + H+ [cytosol] + Phosphate [cytosol]

20. 1 4 Diguanidinobutane transport via ABC system periplasm (DGUDBUTNabcpp)
   ATP [cytosol] + 1 4 Diguanidinobutane [compartment p] + H2O [cytosol] -> ADP [cytosol] + 1 4 Diguanidinobutane [cytosol] + H+ [cytosol] + Phosphate [cytosol]

21. D leucine transport via ABC system periplasm (DLEUabcpp)
   ATP [cytosol] + H2O [cytosol] + D Leucine [compartment p] -> ADP [cytosol] + H+ [cytosol] + D Leucine [cytosol] + Phosphate [cytosol]

22. D lysine transport via ABC system periplasm (DLYSabcpp)
   ATP [cytosol] + H2O [cytosol] + D-Lysine [compartment p] -> ADP [cytosol] + H+ [cytosol] + D-Lysine [cytosol] + Phosphate [cytosol]
   Genes: (PP_0280 and PP_0281 and PP_0282 and PP_0283) or (PP_4483 and PP_4484 and PP_4485 and PP_4486) or (PP_3593 and PP_3594 and PP_3595 and PP_3597)

23. Glycine betaine transport via ABC system periplasm (DMGLYBabcpp)
   ATP [cytosol] + N,N-Dimethylglycine [compartment p] + H2O [cytosol] -> ADP [cytosol] + N,N-Dimethylglycine [cytosol] + H+ [cytosol] + Phosphate [cytosol]
   Genes: PP_0294 and PP_0295 and PP_0296

24. dimethyl sulfone transport via ABC system periplasm (DMSO2abcpp)
   ATP [cytosol] + Dimethyl sulfone [compartment p] + H2O [cytosol] -> ADP [cytosol] + Dimethyl sulfone [cytosol] + H+ [cytosol] + Phosphate [cytosol]
   Genes: (PP_0237 and PP_0240 and PP_0239) or (PP_0233 and PP_0232 and PP_0231)

25. D Ornithine transport via ABC system periplasm (DORNabcpp)
   ATP [cytosol] + H2O [cytosol] + D-Ornithine [compartment p] -> ADP [cytosol] + H+ [cytosol] + D-Ornithine [cytosol] + Phosphate [cytosol]
   Genes: PP_0280 and PP_0281 and PP_0282 and PP_0283

26. D proline transport via ABC system periplasm (DPROabcpp)
   ATP [cytosol] + H2O [cytosol] + D-Proline [compartment p] -> ADP [cytosol] + H+ [cytosol] + Phosphate [cytosol] + D-Proline [cytosol]

27. D valine transport via ABC system periplasm (DVALabcpp)
   ATP [cytosol] + H2O [cytosol] + D Valine [compartment p] -> ADP [cytosol] + H+ [cytosol] + Phosphate [cytosol] + D Valine [cytosol]
   Genes: PP_4863 and PP_4864 and PP_4866 and PP_4867 and PP_4865

28. L Glycinylglutamine Gly Gln transport via ABC system periplasm (GLYGLNabcpp)
   ATP [cytosol] + L glycinylglutamine [compartment p] + H2O [cytosol] -> ADP [cytosol] + L glycinylglutamine [cytosol] + H+ [cytosol] + Phosphate [cytosol]
   Genes: PP_0885 and PP_0881 and PP_0880 and PP_0879 and PP_0878

29. L Glycinylglutamate Gly Glu transport via ABC system periplasm (GLYGLUabcpp)
   ATP [cytosol] + L glycinylglutamate [compartment p] + H2O [cytosol] -> ADP [cytosol] + L glycinylglutamate [cytosol] + H+ [cytosol] + Phosphate [cytosol]
   Genes: PP_0885 and PP_0881 and PP_0880 and PP_0879 and PP_0878

30. L Glycinilglycine Gly Gly transport via ABC system periplasm (GLYGLYabcpp)
   ATP [cytosol] + Glycylglycine [compartment p] + H2O [cytosol] -> ADP [cytosol] + Glycylglycine [cytosol] + H+ [cytosol] + Phosphate [cytosol]
   Genes: PP_0885 and PP_0881 and PP_0880 and PP_0879 and PP_0878

31. L Glycinylmethionine Gly Met transport via ABC system periplasm (GLYMETabcpp)
   ATP [cytosol] + L Glycinylmethionine [compartment p] + H2O [cytosol] -> ADP [cytosol] + L Glycinylmethionine [cytosol] + H+ [cytosol] + Phosphate [cytosol]
   Genes: PP_0885 and PP_0881 and PP_0880 and PP_0879 and PP_0878

32. L Glycinilphenylalanin Gly Phe transport via ABC system periplasm (GLYPHEabcpp)
   ATP [cytosol] + Glycylphenylalanine [compartment p] + H2O [cytosol] -> ADP [cytosol] + Glycylphenylalanine [cytosol] + H+ [cytosol] + Phosphate [cytosol]
   Genes: PP_0885 and PP_0881 and PP_0880 and PP_0879 and PP_0878

33. L Glycinylserine Gly Ser transport via ABC system periplasm (GLYSERabcpp)
   ATP [cytosol] + L glycinylserine [compartment p] + H2O [cytosol] -> ADP [cytosol] + L glycinylserine [cytosol] + H+ [cytosol] + Phosphate [cytosol]
   Genes: PP_0885 and PP_0881 and PP_0880 and PP_0879 and PP_0878

34. Guanidinoacetate transport via ABC system periplasm (GUDACabcpp)
   ATP [cytosol] + Guanidinoacetate [compartment p] + H2O [cytosol] -> ADP [cytosol] + Guanidinoacetate [cytosol] + H+ [cytosol] + Phosphate [cytosol]

35. Guanidinovaleric acid transport via ABC system periplasm (GUDPTNabcpp)
   ATP [cytosol] + Delta Guanidinovaleric acid [compartment p] + H2O [cytosol] -> ADP [cytosol] + Delta Guanidinovaleric acid [cytosol] + H+ [cytosol] + Phosphate [cytosol]

36. L hcys L transport via ABC system periplasm (HCYStabcpp)
   ATP [cytosol] + H2O [cytosol] + L-Homocysteine [compartment p] -> ADP [cytosol] + H+ [cytosol] + L-Homocysteine [cytosol] + Phosphate [cytosol]

37. L Histidinylglycine His Gly transport via ABC system periplasm (HISGLYabcpp)
   ATP [cytosol] + H2O [cytosol] + L histidinylglycine [compartment p] -> ADP [cytosol] + H+ [cytosol] + L histidinylglycine [cytosol] + Phosphate [cytosol]
   Genes: PP_0885 and PP_0881 and PP_0880 and PP_0879 and PP_0878

38. L Histidinylhistidine His His transport via ABC system periplasm (HISHISabcpp)
   ATP [cytosol] + H2O [cytosol] + L histidinylhistidine [compartment p] -> ADP [cytosol] + H+ [cytosol] + L histidinylhistidine [cytosol] + Phosphate [cytosol]
   Genes: PP_0885 and PP_0881 and PP_0880 and PP_0879 and PP_0878

39. L leucylleucine leuleu transport via ABC system periplasm (LEULEUabcpp)
   ATP [cytosol] + H2O [cytosol] + Leucylleucine [compartment p] -> ADP [cytosol] + H+ [cytosol] + Leucylleucine [cytosol] + Phosphate [cytosol]
   Genes: PP_0885 and PP_0881 and PP_0880 and PP_0879 and PP_0878

40. mannose transport via ABC transporter (MANabcpp)
   ATP [cytosol] + H2O [cytosol] + D-Mannose [compartment p] -> ADP [cytosol] + H+ [cytosol] + D-Mannose [cytosol] + Phosphate [cytosol]

41. Carbamoylputrescine transport via ABC system periplasm (NCBMPTSabcpp)
   N-Carbamoylputrescine [compartment p] + ATP [cytosol] + H2O [cytosol] -> N-Carbamoylputrescine [cytosol] + ADP [cytosol] + H+ [cytosol] + Phosphate [cytosol]

42. oxo arginine transport via ABC system periplasm (OARGabcpp)
   2-Oxoarginine [compartment p] + ATP [cytosol] + H2O [cytosol] -> 2-Oxoarginine [cytosol] + ADP [cytosol] + H+ [cytosol] + Phosphate [cytosol]

43. Phenylacetaldehyde transport via ABC system periplasm (PACALtabcpp)
   ATP [cytosol] + H2O [cytosol] + Phenylacetaldehyde [compartment p] -> ADP [cytosol] + H+ [cytosol] + Phenylacetaldehyde [cytosol] + Phosphate [cytosol]
   Genes: PP_2673 and PP_2676

44. phenylethylethanol abc transporter (PEAL2tabc)
   ATP [cytosol] + H2O [cytosol] + Phenylethyl alcohol [compartment p] -> ADP [cytosol] + H+ [cytosol] + Phenylethyl alcohol [cytosol] + Phosphate [cytosol]
   Genes: PP_2673 and PP_2676

45. phosphate transport via ABC system uptake periplasm (PPIuabcpp)
   ATP [cytosol] + H2O [cytosol] + Diphosphate [compartment p] -> ADP [cytosol] + H+ [cytosol] + Phosphate [cytosol] + Diphosphate [cytosol]
   Genes: PP_5327 and PP_5326 and PP_5328 and PP_5329

46. pentanesulfonate transport via ABC system periplasm (pentso3abcpp)
   ATP [cytosol] + H2O [cytosol] + Pentanesulfonate [compartment p] -> ADP [cytosol] + H+ [cytosol] + Pentanesulfonate [cytosol] + Phosphate [cytosol]
   Genes: (PP_0237 and PP_0240 and PP_0239) or (PP_0233 and PP_0232 and PP_0231)

47. trans 4 Hydroxy D proline transport via ABC system (4HPROLTabcpp)
   Trans 4 Hydroxy L proline [compartment p] + ATP [cytosol] + H2O [cytosol] -> Trans 4 Hydroxy L proline [cytosol] + ADP [cytosol] + H+ [cytosol] + Phosphate [cytosol]
   Genes: yveA [PP_1259]

Genes: PP_1137, PP_1138, PP_1139, PP_1140, PP_1141, PP_0885, PP_0881, PP_0880, PP_0879, PP_0878, PP_0075, PP_0076, PP_0868, PP_0869, PP_0871, PP_0870, PP_0280, PP_0281, PP_0282, PP_0283, PP_4483, PP_4484, PP_4485, PP_4486, PP_3593, PP_3594, PP_3595, PP_3597, PP_0294, PP_0295, PP_0296, PP_0237, PP_0240, PP_0239, PP_0233, PP_0232, PP_0231, PP_4863, PP_4864, PP_4866, PP_4867, PP_4865, PP_2673, PP_2676, PP_5327, PP_5326, PP_5328, PP_5329, yveA